Path2Models BMID000000142541: Glyoxylate and dicarboxylate metabolism
Organism: Blattabacterium sp. (Blatta orientalis) str. Tarazona
3 reactions and 3 genes.
The model assigns no subsystems; reactions are grouped by the KEGG pathway of their KEGG reaction, so a group may be only a fragment of its pathway. Arrows are two-way because the pipeline did not curate directions.

1. (S)-malate:NAD+ oxidoreductase, EC 1.1.1.299, 1.1.1.37, 1.1.1.38
   H(+) + NADH(2-) + oxaloacetate ⇌ NAD(+) + (S)-malate  (intracellular)
   Genes: BLBBOR_613
   KEGG R00342

2. glycine synthase, EC 1.4.4.2, 1.8.1.4, 2.1.2.10
   glycine + (6S)-5,6,7,8-tetrahydrofolate + NAD(+) ⇌ NADH(2-) + CO(2) + NH4(+) + (6R)-5,10-methylenetetrahydrofolate  (intracellular)
   Genes: BLBBOR_414 or BLBBOR_191
   KEGG R01221

3. 5,10-Methylenetetrahydrofolate:glycine hydroxymethyltransferase, EC 2.1.2.1
   (6R)-5,10-methylenetetrahydrofolate + H2O + glycine ⇌ L-serine + (6S)-5,6,7,8-tetrahydrofolate  (intracellular)
   Genes: BLBBOR_191
   KEGG R00945

Genes: BLBBOR_613, BLBBOR_414, BLBBOR_191